Path2Models BMID000000140333: Tryptophan metabolism
Organism: Phycisphaera mikurensis (strain NBRC 102666 / KCTC 22515 / FYK2301M01)
5 reactions and 3 genes.
The model assigns no subsystems; reactions are grouped by the KEGG pathway of their KEGG reaction, so a group may be only a fragment of its pathway. Arrows are two-way because the pipeline did not curate directions.

1. 2-oxoadipate dehydrogenase complex (MNXR103_i), EC 1.2.1.52, 1.2.4.2, 1.8.1.4, 2.3.1.61
   CoA + 2-oxoadipate(2-) + NAD(+) ⇌ NADH(2-) + CO(2) + glutaryl-CoA(5-)  (intracellular)
   Genes: PSMK_03390

2. N-Formylanthranilate amidohydrolase (MNXR9861_i), EC 3.5.1.9
   H2O + N-formylanthranilate ⇌ H(+) + anthranilate + formate  (intracellular)
   Genes: PSMK_21820

3. N-Formyl-L-kynurenine amidohydrolase (MNXR2258_i), EC 3.5.1.9
   H(+) + L-kynurenine zwitterion + formate ⇌ N-formyl-L-kynurenine zwitterion + H2O  (intracellular)
   Genes: PSMK_21820

4. Aryl-formylamine amidohydrolase (MNXR9863_i), EC 3.5.1.9
   H2O + 5-hydroxy-N-formylkynurenine ⇌ H(+) + 5-hydroxy-L-kynurenine + formate  (intracellular)
   Genes: PSMK_21820

5. R02670 (MNXR46091_i), EC 1.11.1.21, 1.11.1.6
   2 H(+) + 2 hydrogen peroxide + 2 superoxide + Cinnavalininate ⇌ 2 3-hydroxyanthranilate + 4 dioxygen  (intracellular)
   Genes: PSMK_21060

Genes: PSMK_21820, PSMK_03390, PSMK_21060